A KEGG organism pathway
Organism: Nosocomiicoccus ampullae (Prokaryotes > Bacteria > Bacilli > Nosocomiicoccus)
Genes are placed on KEGG's reference pathway by orthology. The organism may not use every step.

## Reaction sequence 1
(1) ADP => dADP. dADP + Thioredoxin disulfide + H2O <=> Thioredoxin + ADP (R02017, EC 1.17.4.1). Catalysed by ribonucleoside-diphosphate reductase alpha chain: KPF49_05465; ribonucleoside-diphosphate reductase beta chain: KPF49_05470.
(2) dADP <=> dATP. ATP + dADP <=> ADP + dATP (R01137, EC 2.7.4.6). Catalysed by nucleoside-diphosphate kinase: ndk (KPF49_04190).
(3) New starting compound: GDP => dGDP. dGDP + Thioredoxin disulfide + H2O <=> GDP + Thioredoxin (R02019, EC 1.17.4.1). Catalysed by ribonucleoside-diphosphate reductase alpha chain: KPF49_05465; ribonucleoside-diphosphate reductase beta chain: KPF49_05470.
(4) dGDP <=> dGTP. ATP + dGDP <=> ADP + dGTP (R01857, EC 2.7.4.6). Catalysed by nucleoside-diphosphate kinase: ndk.
(5) New starting compound: CDP => dCDP. dCDP + Thioredoxin disulfide + H2O <=> Thioredoxin + CDP (R02024, EC 1.17.4.1). Catalysed by ribonucleoside-diphosphate reductase alpha chain: KPF49_05465; ribonucleoside-diphosphate reductase beta chain: KPF49_05470.
(6) dCDP <=> dCTP. ATP + dCDP <=> ADP + dCTP (R02326, EC 2.7.4.6). Catalysed by nucleoside-diphosphate kinase: ndk.
(7) New starting compound: UDP <=> dUDP. dUDP + Thioredoxin disulfide + H2O <=> Thioredoxin + UDP (R02018, EC 1.17.4.1). Catalysed by ribonucleoside-diphosphate reductase alpha chain: KPF49_05465; ribonucleoside-diphosphate reductase beta chain: KPF49_05470.
(8) dUDP <=> dUTP. ATP + dUDP <=> ADP + dUTP (R02331, EC 2.7.4.6). Catalysed by nucleoside-diphosphate kinase: ndk.

## Reaction sequence 2
(1) IMP => Xanthosine 5'-phosphate. IMP + NAD+ + H2O <=> Xanthosine 5'-phosphate + NADH + H+ (R01130, EC 1.1.1.205). Catalysed by IMP dehydrogenase: guaB (KPF49_07910).
(2) Xanthosine 5'-phosphate => GMP. ATP + Xanthosine 5'-phosphate + Ammonia <=> AMP + Diphosphate + GMP (R01230, EC 6.3.5.2). Catalysed by GMP synthase (glutamine-hydrolysing): guaA (KPF49_07905). Alternatively: ATP + Xanthosine 5'-phosphate + L-Glutamine + H2O <=> AMP + Diphosphate + GMP + L-Glutamate (R01231, EC 6.3.5.2). Catalysed by GMP synthase (glutamine-hydrolysing): guaA.
(3) GMP <=> GDP. ATP + GMP <=> ADP + GDP (R00332, EC 2.7.4.8). Catalysed by guanylate kinase: gmk (KPF49_02555).
(4) GDP <=> GTP. ATP + GDP <=> ADP + GTP (R00330, EC 2.7.4.6). Catalysed by nucleoside-diphosphate kinase: ndk.

## Reaction sequence 3
(1) UMP <=> UDP. ATP + UMP <=> ADP + UDP (R00158, EC 2.7.4.22). Catalysed by uridylate kinase: pyrH (KPF49_02955).
(2) UDP <=> UTP. ATP + UDP <=> ADP + UTP (R00156, EC 2.7.4.6). Catalysed by nucleoside-diphosphate kinase: ndk.
(3) UTP => CTP. ATP + UTP + Ammonia <=> ADP + Orthophosphate + CTP (R00571, EC 6.3.4.2). Catalysed by CTP synthase: KPF49_06715. Alternatively: ATP + UTP + L-Glutamine + H2O <=> ADP + Orthophosphate + CTP + L-Glutamate (R00573, EC 6.3.4.2). Catalysed by CTP synthase: KPF49_06715.
(4) CTP <=> CDP. ATP + CDP <=> ADP + CTP (R00570, EC 2.7.4.6). Catalysed by nucleoside-diphosphate kinase: ndk.

## Reaction sequence 4
(1) IMP => N6-(1,2-Dicarboxyethyl)-AMP. GTP + IMP + L-Aspartate <=> GDP + Orthophosphate + N6-(1,2-Dicarboxyethyl)-AMP (R01135, EC 6.3.4.4). Catalysed by adenylosuccinate synthase: KPF49_00080.
(2) N6-(1,2-Dicarboxyethyl)-AMP => AMP. N6-(1,2-Dicarboxyethyl)-AMP <=> Fumarate + AMP (R01083, EC 4.3.2.2). Catalysed by adenylosuccinate lyase: purB (KPF49_06100).
(3) AMP <=> ADP. ATP + AMP <=> 2 ADP (R00127, EC 2.7.4.3). Catalysed by adenylate kinase: KPF49_00580.
(4) ADP <=> ATP. ATP + NDP <=> ADP + Nucleoside triphosphate (R00331, EC 2.7.4.6). Catalysed by nucleoside-diphosphate kinase: ndk.

## Reaction sequence 5 (genes listed for only part of it)
(1) UDP <=> dUDP. Reaction R02018 (KPF49_05465, KPF49_05470), as in step 7 of reaction sequence 1.
(2) dUDP <=> dUTP. Reaction R02331 (ndk), as in step 8 of reaction sequence 1.
(3) dUTP => dUMP. Reaction R02100. No gene is listed for this step.
(4) dUMP => dTMP. dUMP + 5,10-Methylenetetrahydrofolate <=> Dihydrofolate + dTMP (R02101, EC 2.1.1.45). Catalysed by thymidylate synthase: KPF49_04365.
(5) dTMP => dTDP. ATP + dTMP <=> ADP + dTDP (R02094, EC 2.7.4.9). Catalysed by dTMP kinase: tmk (KPF49_07670).
(6) dTDP <=> dTTP. ATP + dTDP <=> ADP + dTTP (R02093, EC 2.7.4.6). Catalysed by nucleoside-diphosphate kinase: ndk.

## Further reactions
Adenosine => Inosine. Adenosine + H2O <=> Inosine + Ammonia (R01560, EC 3.5.4.4). Catalysed by purine-nucleoside/S-methyl-5'-thioadenosine phosphorylase / adenosine deaminase: KPF49_02475.
Inosine <=> Hypoxanthine. Inosine + Orthophosphate <=> Hypoxanthine + alpha-D-Ribose 1-phosphate (R01863, EC 2.4.2.1). Catalysed by purine-nucleoside phosphorylase: deoD (KPF49_04395); purine-nucleoside/S-methyl-5'-thioadenosine phosphorylase / adenosine deaminase: KPF49_02475.
Guanosine <=> Guanine. Guanosine + Orthophosphate <=> Guanine + alpha-D-Ribose 1-phosphate (R02147, EC 2.4.2.1). Catalysed by purine-nucleoside phosphorylase: deoD; purine-nucleoside/S-methyl-5'-thioadenosine phosphorylase / adenosine deaminase: KPF49_02475.
Adenine <=> AMP. AMP + Diphosphate <=> Adenine + 5-Phospho-alpha-D-ribose 1-diphosphate (R00190, EC 2.4.2.7). Catalysed by adenine phosphoribosyltransferase: KPF49_03375.
Hypoxanthine => IMP. IMP + Diphosphate <=> Hypoxanthine + 5-Phospho-alpha-D-ribose 1-diphosphate (R01132, EC 2.4.2.8). Catalysed by hypoxanthine phosphoribosyltransferase: hpt (KPF49_07505).
Deoxyguanosine <=> Guanine. Deoxyguanosine + Orthophosphate <=> Guanine + 2-Deoxy-D-ribose 1-phosphate (R01969, EC 2.4.2.1). Catalysed by purine-nucleoside phosphorylase: deoD.
Guanine => GMP. GMP + Diphosphate <=> Guanine + 5-Phospho-alpha-D-ribose 1-diphosphate (R01229, EC 2.4.2.22, 2.4.2.8). Catalysed by hypoxanthine phosphoribosyltransferase: hpt; xanthine phosphoribosyltransferase: KPF49_06300.
dGMP <=> dGDP. ATP + dGMP <=> ADP + dGDP (R02090, EC 2.7.4.8). Catalysed by guanylate kinase: gmk.
Uracil => UMP. UMP + Diphosphate <=> Uracil + 5-Phospho-alpha-D-ribose 1-diphosphate (R00966, EC 2.4.2.9). Catalysed by uracil phosphoribosyltransferase: upp (KPF49_06640); pyrimidine operon attenuation protein / uracil phosphoribosyltransferase: pyrR (KPF49_02515).
Uridine <=> Uracil. Uridine + Orthophosphate <=> Uracil + alpha-D-Ribose 1-phosphate (R01876, EC 2.4.2.2). Catalysed by pyrimidine-nucleoside phosphorylase: KPF49_00855.
CMP <=> CDP. ATP + CMP <=> ADP + CDP (R00512, EC 2.7.4.25). Catalysed by CMP/dCMP kinase: cmk (KPF49_04135).
Cytidine => Uridine. Cytidine + H2O <=> Uridine + Ammonia (R01878, EC 3.5.4.5). Catalysed by cytidine deaminase: cdd (KPF49_03680).
Cytidine <=> Cytosine. Cytidine + Orthophosphate <=> Cytosine + alpha-D-Ribose 1-phosphate (R02296, EC 2.4.2.2). Catalysed by pyrimidine-nucleoside phosphorylase: KPF49_00855.
dCMP => dUMP. dCMP + H2O <=> dUMP + Ammonia (R01663, EC 3.5.4.12). Catalysed by dCMP deaminase: KPF49_03565.
dUMP => dUDP. ATP + dUMP <=> ADP + dUDP (R02098, EC 2.7.4.9). Catalysed by dTMP kinase: tmk.
Deoxyuridine => dUMP. ATP + Deoxyuridine <=> ADP + dUMP (R02099, EC 2.7.1.21). Catalysed by thymidine kinase: KPF49_07810.
dCMP <=> dCDP. ATP + dCMP <=> ADP + dCDP (R01665, EC 2.7.4.25). Catalysed by CMP/dCMP kinase: cmk.
Deoxycytidine => Deoxyuridine. Deoxycytidine + H2O <=> Deoxyuridine + Ammonia (R02485, EC 3.5.4.5). Catalysed by cytidine deaminase: cdd.
Thymidine => dTMP. ATP + Thymidine <=> ADP + dTMP (R01567, EC 2.7.1.21). Catalysed by thymidine kinase: KPF49_07810.
Thymidine <=> Thymine. Thymidine + Orthophosphate <=> Thymine + 2-Deoxy-D-ribose 1-phosphate (R01570, EC 2.4.2.2). Catalysed by pyrimidine-nucleoside phosphorylase: KPF49_00855.
dTTP => dTMP. dTTP + H2O <=> dTMP + Diphosphate (R11323, EC 3.6.1.-). Catalysed by nucleoside triphosphate pyrophosphatase: KPF49_05675.
Adenosine <=> Adenine. Adenosine + Orthophosphate <=> Adenine + alpha-D-Ribose 1-phosphate (R01561, EC 2.4.2.1). Catalysed by purine-nucleoside phosphorylase: deoD; purine-nucleoside/S-methyl-5'-thioadenosine phosphorylase / adenosine deaminase: KPF49_02475.
Xanthine => Xanthosine 5'-phosphate. Xanthosine 5'-phosphate + Diphosphate <=> Xanthine + 5-Phospho-alpha-D-ribose 1-diphosphate (R02142, EC 2.4.2.22, 2.4.2.8). Catalysed by hypoxanthine phosphoribosyltransferase: hpt; xanthine phosphoribosyltransferase: KPF49_06300.
Xanthosine <=> Xanthine. Xanthosine + Orthophosphate <=> Xanthine + alpha-D-Ribose 1-phosphate (R02297, EC 2.4.2.1). Catalysed by purine-nucleoside phosphorylase: deoD.
UTP => UMP. UTP + H2O <=> UMP + Diphosphate (R00662, EC 3.6.1.-). Catalysed by nucleoside triphosphate pyrophosphatase: KPF49_05675.
CTP => CMP. CTP + H2O <=> CMP + Diphosphate (R00515, EC 3.6.1.-). Catalysed by nucleoside triphosphate pyrophosphatase: KPF49_05675.
XTP => Xanthosine 5'-phosphate. XTP + H2O <=> Xanthosine 5'-phosphate + Diphosphate (R02720, EC 3.6.1.66). Catalysed by XTP/dITP diphosphohydrolase: rdgB (KPF49_04690).
dIDP <=> dITP. ATP + dIDP <=> ADP + dITP (R03530, EC 2.7.4.6). Catalysed by nucleoside-diphosphate kinase: ndk.
dITP => 2'-Deoxyinosine 5'-phosphate. dITP + H2O <=> 2'-Deoxyinosine 5'-phosphate + Diphosphate (R03531, EC 3.6.1.66). Catalysed by XTP/dITP diphosphohydrolase: rdgB.
Deoxyinosine <=> Hypoxanthine. Deoxyinosine + Orthophosphate <=> Hypoxanthine + 2-Deoxy-D-ribose 1-phosphate (R02748, EC 2.4.2.1). Catalysed by purine-nucleoside phosphorylase: deoD.
IDP <=> ITP. ATP + IDP <=> ADP + ITP (R00722, EC 2.7.4.6). Catalysed by nucleoside-diphosphate kinase: ndk.
dAMP <=> dADP. ATP + dAMP <=> ADP + dADP (R01547, EC 2.7.4.3). Catalysed by adenylate kinase: KPF49_00580.
Deoxyadenosine <=> Adenine. Deoxyadenosine + Orthophosphate <=> Adenine + 2-Deoxy-D-ribose 1-phosphate (R02557, EC 2.4.2.1). Catalysed by purine-nucleoside phosphorylase: deoD.

This pathway is Nucleotide metabolism - Nosocomiicoccus ampullae.
KEGG pathway namp01232
Class: Pathway map

## Modules complete in this genome
Adenine ribonucleotide biosynthesis, IMP => ADP,ATP (M00049)
Guanine ribonucleotide biosynthesis, IMP => GDP,GTP (M00050)
Pyrimidine ribonucleotide biosynthesis, UMP => UDP/UTP,CDP/CTP (M00052)
Deoxyribonucleotide biosynthesis, ADP/GDP/CDP/UDP => dATP/dGTP/dCTP/dUTP (M00053)
